2-Oxocarboxylic acid metabolism - Corallococcus exiguus
KEGG pathway cexi01210
Organism: Corallococcus exiguus (Prokaryotes > Bacteria > Myxococcota > Corallococcus)
Projected from a reference pathway through KEGG orthologs, so not all of it need apply to this organism.
Class: Pathway map

Citrate cycle, first carbon oxidation, oxaloacetate => 2-oxoglutarate (module M00010, complete in this genome):
Step 1: Oxaloacetate + Acetyl-CoA => Citrate. Citrate + CoA <=> Acetyl-CoA + H2O + Oxaloacetate (R00351, EC 2.3.3.1). Catalysed by citrate synthase: ACN6A2_20205, ACN6A2_28975, ACN6A2_40130.
Step 2: Citrate => Isocitrate. Citrate <=> cis-Aconitate + H2O (R01325, EC 4.2.1.3). Catalysed by aconitate hydratase A / 2-methylisocitrate dehydratase: acnA (ACN6A2_10935). Then: Isocitrate <=> cis-Aconitate + H2O (R01900, EC 4.2.1.3). Catalysed by aconitate hydratase A / 2-methylisocitrate dehydratase: acnA. Alternatively: Citrate <=> Isocitrate (R01324, EC 4.2.1.3). Catalysed by aconitate hydratase A / 2-methylisocitrate dehydratase: acnA.
Step 3: Isocitrate => 2-Oxoglutarate. Isocitrate + NADP+ <=> Oxalosuccinate + NADPH + H+ (R01899, EC 1.1.1.42). Catalysed by isocitrate dehydrogenase: icd (ACN6A2_40025). Then: Oxalosuccinate <=> 2-Oxoglutarate + CO2 (R00268, EC 1.1.1.42). Catalysed by isocitrate dehydrogenase: icd. Alternatively: Isocitrate + NADP+ <=> 2-Oxoglutarate + CO2 + NADPH + H+ (R00267, EC 1.1.1.42). Catalysed by isocitrate dehydrogenase: icd. Alternatively: Isocitrate + NAD+ <=> 2-Oxoglutarate + CO2 + NADH + H+ (R00709, EC 1.1.1.41). Catalysed by isocitrate dehydrogenase (NAD+): ACN6A2_23280.

Ornithine biosynthesis, glutamate => ornithine (module M00028, partly present):
Step 1: L-Glutamate => N-Acetyl-L-glutamate. Acetyl-CoA + L-Glutamate <=> CoA + N-Acetyl-L-glutamate (R00259, EC 2.3.1.1). Catalysed by amino-acid N-acetyltransferase: ACN6A2_05665.
Step 2: N-Acetyl-L-glutamate => N-Acetyl-L-glutamate 5-phosphate. ATP + N-Acetyl-L-glutamate <=> ADP + N-Acetyl-L-glutamate 5-phosphate (R02649, EC 2.7.2.8). Catalysed by acetylglutamate kinase: argB (ACN6A2_05005).
Step 3: N-Acetyl-L-glutamate 5-phosphate => N-Acetyl-L-glutamate 5-semialdehyde. Reaction R03443. No gene is listed for this step.
Step 4: N-Acetyl-L-glutamate 5-semialdehyde => N-Acetylornithine. N-Acetylornithine + 2-Oxoglutarate <=> N-Acetyl-L-glutamate 5-semialdehyde + L-Glutamate (R02283, EC 2.6.1.11). Catalysed by acetylornithine/N-succinyldiaminopimelate aminotransferase: ACN6A2_33215.
Step 5: N-Acetylornithine => L-Ornithine. N-Acetylornithine + H2O <=> Acetate + L-Ornithine (R00669, EC 3.5.1.16). Catalysed by acetylornithine deacetylase: ACN6A2_05010, argE (ACN6A2_12375).

Lysine biosynthesis, mediated by LysW, 2-aminoadipate => lysine (module M00031, partly present):
Step 1: L-2-Aminoadipate => LysW-gamma-L-alpha-aminoadipate. L-2-Aminoadipate + alpha-Aminoadipate carrier protein LysW + ATP <=> LysW-gamma-L-alpha-aminoadipate + ADP + Orthophosphate (R09775, EC 6.3.2.43). Catalysed by [lysine-biosynthesis-protein LysW]---L-2-aminoadipate ligase: ACN6A2_06705.
Step 2: LysW-gamma-L-alpha-aminoadipate => LysW-gamma-L-alpha-aminoadipyl 6-phosphate. LysW-gamma-L-alpha-aminoadipate + ATP <=> LysW-gamma-L-alpha-aminoadipyl 6-phosphate + ADP (R09776, EC 2.7.2.17). Catalysed by [amino group carrier protein]-L-2-aminoadipate/L-glutamate 6-kinase: ACN6A2_06680.
Step 3: LysW-gamma-L-alpha-aminoadipyl 6-phosphate => LysW-gamma-L-alpha-aminoadipate 6-semialdehyde. LysW-gamma-L-alpha-aminoadipyl 6-phosphate + NADPH + H+ <=> LysW-gamma-L-alpha-aminoadipate 6-semialdehyde + NADP+ + Orthophosphate (R09777, EC 1.2.1.103). Catalysed by [amino group carrier protein]-6-phospho-L-2-aminoadipate/5-phospho-L-glutamate reductase: argC (ACN6A2_05030), argC (ACN6A2_06700).
Step 4: LysW-gamma-L-alpha-aminoadipate 6-semialdehyde => LysW-gamma-L-lysine. Reaction R09778. No gene is listed for this step.
Step 5: LysW-gamma-L-lysine => L-Lysine. LysW-gamma-L-lysine + H2O <=> L-Lysine + alpha-Aminoadipate carrier protein LysW (R09779, EC 3.5.1.130). Catalysed by [amino group carrier protein]-lysine/ornithine hydrolase: ACN6A2_06675.

Ornithine biosynthesis, mediated by LysW, glutamate => ornithine (module M00763, partly present):
Step 1: L-Glutamate => LysW-L-glutamate. Reaction R10929. No gene is listed for this step.
Step 2: LysW-L-glutamate => LysW-L-glutamyl 5-phosphate. LysW-L-glutamate + ATP <=> LysW-L-glutamyl 5-phosphate + ADP (R10930, EC 2.7.2.19). Catalysed by [amino group carrier protein]-L-2-aminoadipate/L-glutamate 6-kinase: ACN6A2_06680.
Step 3: LysW-L-glutamyl 5-phosphate => LysW-L-glutamate 5-semialdehyde. LysW-L-glutamyl 5-phosphate + NADPH + H+ <=> LysW-L-glutamate 5-semialdehyde + NADP+ + Orthophosphate (R10931, EC 1.2.1.106). Catalysed by [amino group carrier protein]-6-phospho-L-2-aminoadipate/5-phospho-L-glutamate reductase: argC.
Step 4: LysW-L-glutamate 5-semialdehyde => LysW-L-ornithine. Reaction R10932. No gene is listed for this step.
Step 5: LysW-L-ornithine => L-Ornithine. LysW-L-ornithine + H2O <=> L-Ornithine + alpha-Aminoadipate carrier protein LysW (R10933, EC 3.5.1.132). Catalysed by [amino group carrier protein]-lysine/ornithine hydrolase: ACN6A2_06675.

Further reactions:
  Pyruvate => (S)-2-Acetolactate. (S)-2-Acetolactate + CO2 <=> 2 Pyruvate (R00226, EC 2.2.1.6). Catalysed by acetolactate synthase I/II/III large subunit: ACN6A2_05630, ACN6A2_36635.
  3-Methyl-2-oxobutanoic acid <=> L-Valine. L-Valine + 2-Oxoglutarate <=> 3-Methyl-2-oxobutanoic acid + L-Glutamate (R01214, EC 2.6.1.42). Catalysed by branched-chain amino acid aminotransferase: ACN6A2_33085.
  2-Oxobutanoate => (S)-2-Aceto-2-hydroxybutanoate. Pyruvate + 2-Oxobutanoate <=> (S)-2-Aceto-2-hydroxybutanoate + CO2 (R08648, EC 2.2.1.6). Catalysed by acetolactate synthase I/II/III large subunit: ACN6A2_05630, ACN6A2_36635.
  (S)-3-Methyl-2-oxopentanoic acid <=> L-Isoleucine. L-Isoleucine + 2-Oxoglutarate <=> (S)-3-Methyl-2-oxopentanoic acid + L-Glutamate (R02199, EC 2.6.1.42). Catalysed by branched-chain amino acid aminotransferase: ACN6A2_33085.
  L-Aspartate => 4-Phospho-L-aspartate. ATP + L-Aspartate <=> ADP + 4-Phospho-L-aspartate (R00480, EC 2.7.2.4). Catalysed by aspartate kinase: ACN6A2_04205, ACN6A2_40815.
  4-Phospho-L-aspartate => L-Aspartate 4-semialdehyde. L-Aspartate 4-semialdehyde + Orthophosphate + NADP+ <=> 4-Phospho-L-aspartate + NADPH + H+ (R02291, EC 1.2.1.11). Catalysed by aspartate-semialdehyde dehydrogenase: ACN6A2_30880, asd (ACN6A2_33515).
  Links 2-Oxoglutarate + L-Phenylalanine and L-Glutamate + Phenylpyruvate. L-Phenylalanine + 2-Oxoglutarate <=> Phenylpyruvate + L-Glutamate (R00694, EC 2.6.1.1). Catalysed by aspartate aminotransferase: ACN6A2_00540, ACN6A2_09325, ACN6A2_14915.
  Links 2-Oxoglutarate + L-Tyrosine and L-Glutamate + 3-(4-Hydroxyphenyl)pyruvate. L-Tyrosine + 2-Oxoglutarate <=> 3-(4-Hydroxyphenyl)pyruvate + L-Glutamate (R00734, EC 2.6.1.1). Catalysed by aspartate aminotransferase: ACN6A2_00540, ACN6A2_09325, ACN6A2_14915.
  2-Oxoglutarate => Succinyl-CoA. 2-Oxoglutarate + CoA + NAD+ <=> Succinyl-CoA + CO2 + NADH + H+ (R08549, EC 1.2.1.105). Catalysed by 2-oxoglutarate dehydrogenase E1 component: ACN6A2_25300; dihydrolipoyl dehydrogenase: ACN6A2_28275, lpdA (ACN6A2_36290); 2-oxoglutarate dehydrogenase E2 component (dihydrolipoamide succinyltransferase): odhB (ACN6A2_25295).
  2-Oxoadipate => Glutaryl-CoA. 2-Oxoadipate + CoA + NAD+ <=> Glutaryl-CoA + CO2 + NADH + H+ (R01933, EC 1.2.1.-). Catalysed by dihydrolipoyl dehydrogenase: ACN6A2_28275, lpdA; 2-oxoglutarate dehydrogenase E2 component (dihydrolipoamide succinyltransferase): odhB.
  2-Oxoadipate <=> L-2-Aminoadipate. L-2-Aminoadipate + 2-Oxoglutarate <=> 2-Oxoadipate + L-Glutamate (R01939, EC 2.6.1.39). Catalysed by 2-aminoadipate transaminase: ACN6A2_18965.
  Pyruvate => Acetyl-CoA. Pyruvate + CoA + NAD+ <=> Acetyl-CoA + CO2 + NADH + H+ (R00209, EC 1.2.1.104). Catalysed by pyruvate dehydrogenase E1 component subunit alpha: pdhA (ACN6A2_31675); pyruvate dehydrogenase E1 component subunit beta: ACN6A2_31680; dihydrolipoyl dehydrogenase: ACN6A2_28275, lpdA; pyruvate dehydrogenase E2 component (dihydrolipoyllysine-residue acetyltransferase): ACN6A2_31685, ACN6A2_36345.
  3-Methyl-2-oxobutanoic acid => 2-Methylpropanoyl-CoA. 3-Methyl-2-oxobutanoic acid + CoA + NAD+ <=> 2-Methylpropanoyl-CoA + CO2 + NADH + H+ (R01210, EC 1.2.1.25). Catalysed by 2-oxoisovalerate dehydrogenase E1 component subunit alpha: ACN6A2_41355; 2-oxoisovalerate dehydrogenase E1 component subunit beta: ACN6A2_41360; dihydrolipoyl dehydrogenase: ACN6A2_28275, lpdA.
  2-Oxobutanoate <=> (S)-2-Aminobutanoate. (S)-2-Aminobutanoate + 2-Oxoglutarate <=> 2-Oxobutanoate + L-Glutamate (R10991, EC 2.6.1.42). Catalysed by branched-chain amino acid aminotransferase: ACN6A2_33085.
  (S)-3-Methyl-2-oxopentanoic acid => (S)-2-Methylbutanoyl-CoA. (S)-3-Methyl-2-oxopentanoic acid + CoA + NAD+ <=> (S)-2-Methylbutanoyl-CoA + CO2 + NADH + H+ (R03171, EC 1.2.1.25). Catalysed by 2-oxoisovalerate dehydrogenase E1 component subunit alpha: ACN6A2_41355; 2-oxoisovalerate dehydrogenase E1 component subunit beta: ACN6A2_41360; dihydrolipoyl dehydrogenase: ACN6A2_28275, lpdA.
  Oxaloacetate <=> L-Aspartate. L-Aspartate + 2-Oxoglutarate <=> Oxaloacetate + L-Glutamate (R00355, EC 2.6.1.1). Catalysed by aspartate aminotransferase: ACN6A2_00540, ACN6A2_09325, ACN6A2_14915.
  4-Methyl-2-oxopentanoate <=> L-Leucine. L-Leucine + 2-Oxoglutarate <=> 4-Methyl-2-oxopentanoate + L-Glutamate (R01090, EC 2.6.1.42). Catalysed by branched-chain amino acid aminotransferase: ACN6A2_33085.
  4-Methyl-2-oxopentanoate => 3-Methylbutanoyl-CoA. 4-Methyl-2-oxopentanoate + CoA + NAD+ <=> 3-Methylbutanoyl-CoA + CO2 + NADH + H+ (R01651, EC 1.2.1.25). Catalysed by 2-oxoisovalerate dehydrogenase E1 component subunit alpha: ACN6A2_41355; 2-oxoisovalerate dehydrogenase E1 component subunit beta: ACN6A2_41360; dihydrolipoyl dehydrogenase: ACN6A2_28275, lpdA.
  L-Alanine <=> Pyruvate. L-Alanine + Glyoxylate <=> Pyruvate + Glycine (R00369, EC 2.6.1.44, 2.6.1.-). Catalysed by alanine-glyoxylate transaminase / serine-glyoxylate transaminase / serine-pyruvate transaminase: ACN6A2_19210; 2-aminoadipate transaminase: ACN6A2_18965.
  Links 2-Oxo-5-methylthiopentanoic acid and Homomethionine. 2-Oxo-5-methylthiopentanoic acid + L-Amino acid <=> Homomethionine + 2-Oxo acid (R08622, EC 2.6.1.-). Catalysed by branched-chain amino acid aminotransferase: ACN6A2_33085.
  Links 2-Oxo-6-methylthiohexanoic acid and Dihomomethionine. 2-Oxo-6-methylthiohexanoic acid + L-Amino acid <=> Dihomomethionine + 2-Oxo acid (R08626, EC 2.6.1.-). Catalysed by branched-chain amino acid aminotransferase: ACN6A2_33085.

Modules complete in this genome:
  Citrate cycle, first carbon oxidation, oxaloacetate => 2-oxoglutarate (M00010)
  Citrate cycle, second carbon oxidation, 2-oxoglutarate => oxaloacetate (M00011)
  Pyruvate oxidation, pyruvate => acetyl-CoA (M00307)
